De Novo Triacylglycerol Biosynthesis TG(18:2(9Z,12Z)/22:2(13Z,16Z)/22:6(4Z,7Z,10Z,13Z,16Z,19Z)) (SMP0066833, PW067843)

Organism: Mus musculus
Category: Metabolic

Summary:
A triglyceride (TG, triacylglycerol, TAG, or triacylglyceride) is an ester derived from glycerol and three fatty acids. Triglycerides are the main constituents of body fat in humans and other animals, as well as vegetable fat. They are also present in the blood to enable the bidirectional transference of adipose fat and blood glucose from the liver, and are a major component of human skin oils (Wikipedia). De novo biosynthesis of triglycerides is also known as the phosphatidic acid pathway, and it is mainly associated with the liver and adipose tissue. All membrane-localized enzymes are coloured dark green in the image. First, dihydroxyacetone phosphate (or glycerone phosphate) from glycolysis is used by the cytosolic enzyme glycerol-3-phosphate dehydrogenase [NAD(+)] to synthesize sn-glycerol 3-phosphate. Second, the mitochondrial outer membrane enzyme glycerol-3-phosphate acyltransferase esterifies an acyl-group to the sn-1 position of sn-glycerol 3-phosphate to form 1-acyl-sn-glycerol 3-phosphate (lysophosphatidic acid or LPA). The next three steps are localized to the endoplasmic reticulum membrane. The enzyme 1-acyl-sn-glycerol-3-phosphate acyltransferase converts LPA into phosphatidic acid (1,2-diacyl-sn-glycerol 3-phosphate) by esterifying an acyl-group to the sn-2 position of the glycerol backbone. Next, magnesium-dependent phosphatidate phosphatase catalyzes the conversion of phosphatidic acid into diacylglycerol. Last, the enzyme diacylglycerol O-acyltransferase synthesizes triacylglycerol from diacylglycerol and a fatty acyl-CoA.

Steps:
1. NADH + Dihydroxyacetone phosphate + Hydrogen Ion => NAD + Glycerol 3-phosphate; catalysed by Glycerol-3-phosphate dehydrogenase [NAD(+)], cytoplasmic (Gpd1)
2. Linoleoyl-CoA + Glycerol 3-phosphate => Coenzyme A + LPA(18:2(9Z,12Z)/0:0); catalysed by Glycerol-3-phosphate acyltransferase 1, mitochondrial (Gpam)
3. Transport: LPA(18:2(9Z,12Z)/0:0) [Mitochondrial Outer Membrane] => LPA(18:2(9Z,12Z)/0:0) [Endoplasmic Reticulum Membrane]
4. LPA(18:2(9Z,12Z)/0:0) + Docosadienoyl-CoA => Coenzyme A + PA(18:2(9Z,12Z)/22:2(13Z,16Z)); catalysed by 1-acyl-sn-glycerol-3-phosphate acyltransferase beta (Agpat2)
5. PA(18:2(9Z,12Z)/22:2(13Z,16Z)) + Water => DG(18:2(9Z,12Z)/22:2(13Z,16Z)/0:0) + Phosphate; catalysed by Phosphatidate phosphatase LPIN1 (Lpin1)
6. DG(18:2(9Z,12Z)/22:2(13Z,16Z)/0:0) + Docosahexaenoyl-CoA => Coenzyme A + TG(18:2(9Z,12Z)/22:2(13Z,16Z)/22:6(4Z,7Z,10Z,13Z,16Z,19Z)); catalysed by Diacylglycerol O-acyltransferase 1 (Dgat1)

Linked pathways:
Glycolysis via Dihydroxyacetone phosphate

Proteins:
Diacylglycerol O-acyltransferase 1 (Dgat1, Q9Z2A7); Glycerol-3-phosphate acyltransferase 1, mitochondrial (Gpam, Q61586); Phosphatidate phosphatase LPIN1 (Lpin1, Q91ZP3); 1-acyl-sn-glycerol-3-phosphate acyltransferase beta (Agpat2, Q8K3K7); Glycerol-3-phosphate dehydrogenase [NAD(+)], cytoplasmic (Gpd1, P13707)

Metabolites:
Coenzyme A; DG(18:2(9Z,12Z)/22:2(13Z,16Z)/0:0); Dihydroxyacetone phosphate; Docosadienoyl-CoA; Docosahexaenoyl-CoA; Glycerol 3-phosphate; Hydrogen Ion; LPA(18:2(9Z,12Z)/0:0); Linoleoyl-CoA; NAD; NADH; PA(18:2(9Z,12Z)/22:2(13Z,16Z)); Phosphate; TG(18:2(9Z,12Z)/22:2(13Z,16Z)/22:6(4Z,7Z,10Z,13Z,16Z,19Z)); Water